A KEGG organism pathway
Organism: Oceanimonas pelagia (Prokaryotes > Bacteria > other Gammaproteobacteria > Oceanimonas) (part 6 of 9)
Derived from the reference map by orthology, which does not show that the pathway is active here.

Reaction sequence 82:
Step 3: Succinate semialdehyde <=> Succinate. Succinate semialdehyde + NAD+ + H2O <=> Succinate + NADH + H+ (R00713, EC 1.2.1.16). Catalysed by succinate-semialdehyde dehydrogenase / glutarate-semialdehyde dehydrogenase: PU634_01070, PU634_02505, PU634_12140. Alternatively: Succinate semialdehyde + NADP+ + H2O <=> Succinate + NADPH + H+ (R00714, EC 1.2.1.16, 1.2.1.79). Catalysed by succinate-semialdehyde dehydrogenase / glutarate-semialdehyde dehydrogenase: PU634_01070, PU634_02505, PU634_12140.

Reaction sequence 83 (genes listed for only part of it):
Step 1: Tetrahydrofolate <=> 5,10-Methylenetetrahydrofolate. Reaction R00945 (PU634_04760, PU634_11800), as in step 4 of reaction sequence 26.
Step 2: 5,10-Methylenetetrahydrofolate <=> 5,10-Methenyltetrahydrofolate. 5,10-Methylenetetrahydrofolate + NADP+ <=> 5,10-Methenyltetrahydrofolate + NADPH (R01220, EC 1.5.1.5). Catalysed by methylenetetrahydrofolate dehydrogenase (NADP+) / methenyltetrahydrofolate cyclohydrolase: folD (PU634_04230).
Step 3: 5,10-Methenyltetrahydrofolate <=> 10-Formyltetrahydrofolate. 5,10-Methenyltetrahydrofolate + H2O <=> 10-Formyltetrahydrofolate + H+ (R01655, EC 3.5.4.9). Catalysed by methylenetetrahydrofolate dehydrogenase (NADP+) / methenyltetrahydrofolate cyclohydrolase: folD.
Step 4: 10-Formyltetrahydrofolate <=> Tetrahydrofolate. Reaction R00943. No gene is listed for this step.

Reaction sequence 84 (genes listed for only part of it):
Step 1: Pyruvate <=> (R)-2-Methylmalate. Reaction R07399. No gene is listed for this step.
Step 2: (R)-2-Methylmalate <=> 2-Methylmaleate. (R)-2-Methylmalate <=> 2-Methylmaleate + H2O (R03896, EC 4.2.1.35). Catalysed by 3-isopropylmalate/(R)-2-methylmalate dehydratase large subunit: leuC; 3-isopropylmalate/(R)-2-methylmalate dehydratase small subunit: leuD.
Step 3: 2-Methylmaleate <=> D-erythro-3-Methylmalate. 2-Methylmaleate + H2O <=> D-erythro-3-Methylmalate (R03898, EC 4.2.1.35). Catalysed by 3-isopropylmalate/(R)-2-methylmalate dehydratase large subunit: leuC; 3-isopropylmalate/(R)-2-methylmalate dehydratase small subunit: leuD.
Step 4: D-erythro-3-Methylmalate <=> 2-Oxobutanoate. 2-Oxobutanoate + CO2 + NADH + H+ <=> D-erythro-3-Methylmalate + NAD+ (R00994, EC 1.1.1.85). Catalysed by 3-isopropylmalate dehydrogenase: leuB.

Reaction sequence 85 (genes listed for only part of it):
Step 1: L-Methionine <=> S-Adenosyl-L-methionine. Orthophosphate + Diphosphate + S-Adenosyl-L-methionine <=> ATP + L-Methionine + H2O (R00177, EC 2.5.1.6). Catalysed by S-adenosylmethionine synthetase: metK (PU634_05410).
Step 2: S-Adenosyl-L-methionine <=> S-Adenosyl-L-homocysteine. Reaction R10404. No gene is listed for this step.
Step 3: S-Adenosyl-L-homocysteine <=> S-Ribosyl-L-homocysteine. S-Adenosyl-L-homocysteine + H2O <=> S-Ribosyl-L-homocysteine + Adenine (R00194, EC 3.2.2.9). Catalysed by adenosylhomocysteine nucleosidase: mtnN (PU634_14125).
Step 4: S-Ribosyl-L-homocysteine <=> L-Homocysteine. S-Ribosyl-L-homocysteine <=> (S)-4,5-Dihydroxypentane-2,3-dione + L-Homocysteine (R01291, EC 4.4.1.21). Catalysed by S-ribosylhomocysteine lyase: luxS (PU634_13110).
Step 5: L-Homocysteine <=> L-Cystathionine. Reaction R10305. No gene is listed for this step.
Step 6: L-Cystathionine <=> L-Cysteine. Reaction R01001. No gene is listed for this step.

Reaction sequence 86 (genes listed for only part of it):
Step 1: Ectoine <=> N(alpha)-Acetyl-L-2,4-diaminobutyrate. Ectoine + H2O <=> N(alpha)-Acetyl-L-2,4-diaminobutyrate (R09800, EC 3.5.4.44). Catalysed by ectoine hydrolase: PU634_13380.
Step 2: N(alpha)-Acetyl-L-2,4-diaminobutyrate <=> L-2,4-Diaminobutanoate. Reaction R09801. No gene is listed for this step.
Step 3: L-2,4-Diaminobutanoate <=> L-Aspartate 4-semialdehyde. Reaction R06977 (ectB, PU634_01515), as in step 3 of reaction sequence 36.
Step 4: L-Aspartate 4-semialdehyde <=> L-Aspartate. L-Aspartate 4-semialdehyde + NAD+ + H2O <=> L-Aspartate + NADH + H+ (R09805, EC 1.2.1.-). Catalysed by aspartate-semialdehyde dehydrogenase: PU634_01520.

Reaction sequence 87 (genes listed for only part of it):
Step 1: Dimethylallyl diphosphate + Isopentenyl diphosphate <=> Geranyl diphosphate. Dimethylallyl diphosphate + Isopentenyl diphosphate <=> Diphosphate + Geranyl diphosphate (R01658, EC 2.5.1.1). Catalysed by farnesyl diphosphate synthase: ispA (PU634_11670).
Step 2: Geranyl diphosphate + Isopentenyl diphosphate <=> trans,trans-Farnesyl diphosphate. Geranyl diphosphate + Isopentenyl diphosphate <=> Diphosphate + trans,trans-Farnesyl diphosphate (R02003, EC 2.5.1.10). Catalysed by farnesyl diphosphate synthase: ispA.
Step 3: trans,trans-Farnesyl diphosphate + Isopentenyl diphosphate <=> Geranylgeranyl diphosphate. Reaction R02061. No gene is listed for this step.

Reaction sequence 88 (genes listed for only part of it):
Step 1: alpha-D-Glucose <=> alpha-D-Glucose 6-phosphate. Reaction R01786 or R02189. No gene is listed for this step.
Step 2: alpha-D-Glucose 6-phosphate <=> D-Glucose 1-phosphate. D-Glucose 1-phosphate <=> alpha-D-Glucose 6-phosphate (R00959, EC 5.4.2.2). Catalysed by phosphoglucomutase: pgm (PU634_06300).
Step 3: D-Glucose 1-phosphate <=> UDP-glucose. UTP + D-Glucose 1-phosphate <=> Diphosphate + UDP-glucose (R00289, EC 2.7.7.9). Catalysed by UTP--glucose-1-phosphate uridylyltransferase: galU (PU634_09820).

Reaction sequence 89 (genes listed for only part of it):
Step 1: Sedoheptulose 7-phosphate <=> D-glycero-alpha-D-manno-Heptose 7-phosphate (R09769, EC 5.3.1.28). Catalysed by D-sedoheptulose 7-phosphate isomerase: lpcA.
Step 2: D-glycero-alpha-D-manno-Heptose 7-phosphate <=> D-glycero-alpha-D-manno-Heptose 1,7-bisphosphate. Reaction R09770. No gene is listed for this step.
Step 3: D-glycero-alpha-D-manno-Heptose 1,7-bisphosphate <=> D-glycero-alpha-D-manno-Heptose 1-phosphate. D-glycero-alpha-D-manno-Heptose 1,7-bisphosphate + H2O <=> D-glycero-alpha-D-manno-Heptose 1-phosphate + Orthophosphate (R09771, EC 3.1.3.83). Catalysed by D-glycero-D-manno-heptose 1,7-bisphosphate phosphatase: gmhB.
Step 4: D-glycero-alpha-D-manno-Heptose 1-phosphate <=> GDP-D-glycero-alpha-D-manno-heptose. Reaction R09772. No gene is listed for this step.

Reaction sequence 90 (genes listed for only part of it):
Step 1: 1,6-Anhydro-N-acetyl-beta-muramate <=> N-Acetylmuramic acid 6-phosphate. ATP + 1,6-Anhydro-N-acetyl-beta-muramate + H2O <=> ADP + N-Acetylmuramic acid 6-phosphate (R12755, EC 2.7.1.170). Catalysed by anhydro-N-acetylmuramic acid kinase: PU634_16700.
Step 2: N-Acetylmuramic acid 6-phosphate <=> N-Acetylmuramate. N-Acetylmuramic acid 6-phosphate + H2O <=> N-Acetylmuramate + Orthophosphate (R11785, EC 3.1.3.105). Catalysed by N-acetyl-D-muramate 6-phosphate phosphatase: PU634_06170.
Step 3: N-Acetylmuramate <=> N-Acetylmuramic acid alpha-1-phosphate. Reaction R11024. No gene is listed for this step.
Step 4: N-Acetylmuramic acid alpha-1-phosphate <=> UDP-N-acetylmuramate. Reaction R11025. No gene is listed for this step.

Further reactions:
- 3-Hydroxypropionyl-CoA <=> Propenoyl-CoA. 3-Hydroxypropionyl-CoA <=> Propenoyl-CoA + H2O (R03045, EC 4.2.1.17). Catalysed by 3-hydroxyacyl-CoA dehydrogenase / enoyl-CoA hydratase / 3-hydroxybutyryl-CoA epimerase: fadJ; 3-hydroxyacyl-CoA dehydrogenase / enoyl-CoA hydratase / 3-hydroxybutyryl-CoA epimerase / enoyl-CoA isomerase: fadB.
- Propenoyl-CoA <=> Propanoyl-CoA. Propanoyl-CoA + NADP+ <=> Propenoyl-CoA + NADPH + H+ (R00919, EC 1.3.1.-). Catalysed by acrylyl-CoA reductase (NADPH): PU634_15225, PU634_16520.
- 2-Hydroxymuconate <=> gamma-Oxalocrotonate (R03966, EC 5.3.2.6). Catalysed by 4-oxalocrotonate tautomerase: PU634_00025.
- 2-Hydroxy-2,4-pentadienoate <=> 4-Hydroxy-2-oxopentanoate. 2-Hydroxy-2,4-pentadienoate + H2O <=> 4-Hydroxy-2-oxopentanoate (R02601, EC 4.2.1.80). Catalysed by 2-keto-4-pentenoate hydratase: PU634_05475.
- 2-Hydroxy-5-methyl-cis,cis-muconate <=> 2-Oxo-5-methyl-cis-muconate (R05389, EC 5.3.2.6). Catalysed by 4-oxalocrotonate tautomerase: PU634_00025.
- 3-Oxo-OPC8-CoA <=> OPC6-CoA. OPC6-CoA + Acetyl-CoA <=> CoA + 3-Oxo-OPC8-CoA (R07891, EC 2.3.1.16). Catalysed by acetyl-CoA acyltransferase: fadI, fadA.
- 3-Oxo-OPC6-CoA <=> OPC4-CoA. OPC4-CoA + Acetyl-CoA <=> CoA + 3-Oxo-OPC6-CoA (R07895, EC 2.3.1.16). Catalysed by acetyl-CoA acyltransferase: fadI, fadA.
- 3-Oxo-OPC4-CoA <=> (+)-7-Isojasmonic acid CoA. (+)-7-Isojasmonic acid CoA + Acetyl-CoA <=> CoA + 3-Oxo-OPC4-CoA (R07899, EC 2.3.1.16). Catalysed by acetyl-CoA acyltransferase: fadI, fadA.
- Acetoacetyl-CoA <=> (R)-3-Hydroxybutanoyl-CoA. (R)-3-Hydroxybutanoyl-CoA + NADP+ <=> Acetoacetyl-CoA + NADPH + H+ (R01977, EC 1.1.1.36). Catalysed by acetoacetyl-CoA reductase: phbB (PU634_06235).
- 2-Oxoglutarate <=> L-Glutamate. L-Glutamate + NADP+ + H2O <=> 2-Oxoglutarate + Ammonia + NADPH + H+ (R00248, EC 1.4.1.13, 1.4.1.4). Catalysed by glutamate dehydrogenase (NADP+): gdhA (PU634_15735); glutamate synthase (NADPH) large chain: gltB (PU634_14115); glutamate synthase (NADPH) small chain: PU634_14120.
- 5'-Methylthioadenosine <=> 5-Methylthio-D-ribose. 5'-Methylthioadenosine + H2O <=> Adenine + 5-Methylthio-D-ribose (R01401, EC 3.2.2.9). Catalysed by adenosylhomocysteine nucleosidase: mtnN.
- 5-Methylthio-D-ribose <=> S-Methyl-5-thio-D-ribose 1-phosphate. ATP + 5-Methylthio-D-ribose <=> ADP + S-Methyl-5-thio-D-ribose 1-phosphate (R04143, EC 2.7.1.100). Catalysed by 5-methylthioribose kinase: mtnK (PU634_08180).
- 5'-Methylthioadenosine <=> S-Methyl-5-thio-D-ribose 1-phosphate. 5'-Methylthioadenosine + Orthophosphate <=> Adenine + S-Methyl-5-thio-D-ribose 1-phosphate (R01402, EC 2.4.2.28). Catalysed by purine-nucleoside/S-methyl-5'-thioadenosine phosphorylase / adenosine deaminase: yfiH.
- 4-Methylthio-2-oxobutanoic acid <=> L-Methionine. 4-Methylthio-2-oxobutanoic acid + L-Glutamate <=> L-Methionine + 2-Oxoglutarate (R07396, EC 2.6.1.57). Catalysed by aromatic-amino-acid transaminase: PU634_07065.
- trans-Anhydromevalonate 5-phosphate <=> Isopentenyl phosphate. trans-Anhydromevalonate 5-phosphate <=> Isopentenyl phosphate + CO2 (R12895, EC 4.1.1.126). Catalysed by flavin prenyltransferase: PU634_14255.
- (1R,6R)-6-Hydroxy-2-succinylcyclohexa-2,4-diene-1-carboxylate <=> 2-Succinylbenzoate. 2-Succinylbenzoate + H2O <=> (1R,6R)-6-Hydroxy-2-succinylcyclohexa-2,4-diene-1-carboxylate (R04031, EC 4.2.1.113). Catalysed by o-succinylbenzoate synthase: PU634_15360.
- 1,4-Dihydroxy-2-naphthoyl-CoA <=> 1,4-Dihydroxy-2-naphthoate. 1,4-Dihydroxy-2-naphthoyl-CoA + H2O <=> 1,4-Dihydroxy-2-naphthoate + CoA (R07262, EC 3.1.2.28). Catalysed by 1,4-dihydroxy-2-naphthoyl-CoA hydrolase: PU634_10810.
- L-2-Aminoadipate <=> 2-Oxoadipate. L-2-Aminoadipate + 2-Oxoglutarate <=> 2-Oxoadipate + L-Glutamate (R01939, EC 2.6.1.39). Catalysed by 2-aminoadipate transaminase: PU634_13390.
- (R)-2-Hydroxyglutarate <=> 2-Oxoglutarate (R13036, EC 1.1.-.-). Catalysed by (R)-2-hydroxyglutarate dehydrogenase: PU634_10820.
- Hydrogenobyrinate a,c diamide <=> Cob(II)yrinate a,c diamide. Hydrogenobyrinate a,c diamide + Cobalt ion + ATP + H2O <=> Cob(II)yrinate a,c diamide + Orthophosphate + ADP + H+ (R05227, EC 6.6.1.2). Catalysed by cobaltochelatase CobS: PU634_01060; cobaltochelatase CobT: PU634_01055.
- D-Glycerate <=> 2-Phospho-D-glycerate. D-Glycerate + ATP <=> 2-Phospho-D-glycerate + ADP (R08572, EC 2.7.1.165). Catalysed by glycerate 2-kinase: PU634_16445.
- alpha-D-Glucose 6-phosphate <=> beta-D-Glucose 6-phosphate (R02739, EC 5.3.1.9). Catalysed by glucose-6-phosphate isomerase: pgi.
- Uridine <=> alpha-D-Ribose 1-phosphate. Uridine + Orthophosphate <=> Uracil + alpha-D-Ribose 1-phosphate (R01876, EC 2.4.2.2, 2.4.2.3). Catalysed by uridine phosphorylase: udp (PU634_03860); purine/pyrimidine-nucleoside phosphorylase: PU634_09255.
- 1,4-Dihydroxy-2-naphthoate + all-trans-Polyprenyl diphosphate <=> Demethylmenaquinol. all-trans-Polyprenyl diphosphate + 1,4-Dihydroxy-2-naphthoate <=> Demethylmenaquinol + Diphosphate + CO2 (R10757, EC 2.5.1.74). Catalysed by 1,4-dihydroxy-2-naphthoate polyprenyltransferase: menA (PU634_15355).
- Demethylmenaquinol <=> Menaquinol. Demethylmenaquinol + S-Adenosyl-L-methionine <=> Menaquinol + S-Adenosyl-L-homocysteine (R09736, EC 2.1.1.163). Catalysed by demethylmenaquinone methyltransferase / 2-methoxy-6-polyprenyl-1,4-benzoquinol methylase: ubiE.
- 5-Carboxy-2-pentenoyl-CoA <=> (3S)-3-Hydroxyadipyl-CoA. 5-Carboxy-2-pentenoyl-CoA + H2O <=> (3S)-3-Hydroxyadipyl-CoA (R06942, EC 4.2.1.17). Catalysed by 3-hydroxyacyl-CoA dehydrogenase / enoyl-CoA hydratase / 3-hydroxybutyryl-CoA epimerase: fadJ; 3-hydroxyacyl-CoA dehydrogenase / enoyl-CoA hydratase / 3-hydroxybutyryl-CoA epimerase / enoyl-CoA isomerase: fadB.
- (3S)-3-Hydroxyadipyl-CoA <=> 3-Oxoadipyl-CoA. (3S)-3-Hydroxyadipyl-CoA + NAD+ <=> 3-Oxoadipyl-CoA + NADH + H+ (R06941, EC 1.1.1.35). Catalysed by 3-hydroxyacyl-CoA dehydrogenase / enoyl-CoA hydratase / 3-hydroxybutyryl-CoA epimerase: fadJ; 3-hydroxyacyl-CoA dehydrogenase / enoyl-CoA hydratase / 3-hydroxybutyryl-CoA epimerase / enoyl-CoA isomerase: fadB.
- 3-Oxoadipyl-CoA <=> Succinyl-CoA. Succinyl-CoA + Acetyl-CoA <=> CoA + 3-Oxoadipyl-CoA (R00829, EC 2.3.1.16). Catalysed by acetyl-CoA acyltransferase: fadI, fadA.
- Coproporphyrin III <=> Fe-coproporphyrin III. Fe-coproporphyrin III + 2 H+ <=> Coproporphyrin III + Fe2+ (R11329, EC 4.99.1.9). Catalysed by protoporphyrin/coproporphyrin ferrochelatase: hemH.
- Pyruvate <=> L-Alanine. L-Alanine + 2-Oxoglutarate <=> Pyruvate + L-Glutamate (R00258, EC 2.6.1.2). Catalysed by alanine-synthesizing transaminase: PU634_10875.
- N-Acetyl-L-citrulline <=> L-Citrulline. N-Acetyl-L-citrulline + H2O <=> Acetate + L-Citrulline (R09107, EC 3.5.1.16). Catalysed by acetylornithine deacetylase: argE.
- Anthraniloyl-CoA <=> 2-Methylquinolin-4-ol. Anthraniloyl-CoA + 2 Malonyl-CoA <=> 2-Methylquinolin-4-ol + 3 CO2 + 3 CoA (R12049, EC 2.3.1.-). Catalysed by acyl carrier protein: acpP (PU634_07650).
- Indoleglycerol phosphate <=> Indole. Indoleglycerol phosphate <=> Indole + D-Glyceraldehyde 3-phosphate (R02340, EC 4.2.1.20). Catalysed by tryptophan synthase alpha chain: trpA; tryptophan synthase beta chain: trpB.
- Acetate <=> Acetyl-CoA. ATP + Acetate + CoA <=> AMP + Diphosphate + Acetyl-CoA (R00235, EC 6.2.1.1). Catalysed by acetyl-CoA synthetase: acs (PU634_11840).
- 5,10-Methylenetetrahydrofolate <=> 5-Methyltetrahydrofolate. 5-Methyltetrahydrofolate + NAD+ <=> 5,10-Methylenetetrahydrofolate + NADH + H+ (R07168, EC 1.5.1.54). Catalysed by methylenetetrahydrofolate reductase (NADH): metF (PU634_14520).
- 2-Dehydro-3-deoxy-6-phospho-D-gluconate <=> D-Glyceraldehyde 3-phosphate + Pyruvate (R05605, EC 4.1.2.14). Catalysed by 2-dehydro-3-deoxyphosphogluconate aldolase / (4S)-4-hydroxy-2-oxoglutarate aldolase: PU634_06525.
- D-Galactonate <=> 2-Dehydro-3-deoxy-D-galactonate. D-Galactonate <=> 2-Dehydro-3-deoxy-D-galactonate + H2O (R03033, EC 4.2.1.6). Catalysed by galactonate dehydratase: PU634_12295.
- Thiamin monophosphate <=> Thiamine. Thiamin monophosphate + H2O <=> Thiamine + Orthophosphate (R02135, EC 3.1.3.100). Catalysed by ribosome biogenesis GTPase / thiamine phosphate phosphatase: rsgA (PU634_12540).
- 2-trans,6-trans-Farnesal <=> Farnesoic acid. 2-trans,6-trans-Farnesal + NAD+ + H2O <=> Farnesoic acid + NADH + H+ (R08146, EC 1.2.1.3). Catalysed by aldehyde dehydrogenase (NAD+): PU634_04600, PU634_12310.
- 5,6-Dihydrouracil <=> 3-Ureidopropionate. 5,6-Dihydrouracil + H2O <=> 3-Ureidopropionate (R02269, EC 3.5.2.2). Catalysed by dihydropyrimidinase: hydA (PU634_05445).
- (R)-5,6-Dihydrothymine <=> (R)-3-Ureidoisobutyrate. (R)-5,6-Dihydrothymine + H2O <=> (R)-3-Ureidoisobutyrate (R03055, EC 3.5.2.2). Catalysed by dihydropyrimidinase: hydA.
- Maleic acid <=> Fumarate (R01087, EC 5.2.1.1). Catalysed by maleate isomerase: PU634_05435.
- L-Threonine <=> 2-Oxobutanoate. L-Threonine <=> 2-Oxobutanoate + Ammonia (R00996, EC 4.3.1.19). Catalysed by threonine dehydratase: ilvA.
- 7,8-Dihydroneopterin 3'-triphosphate <=> 6-Pyruvoyltetrahydropterin. 7,8-Dihydroneopterin 3'-triphosphate <=> 6-Pyruvoyltetrahydropterin + Triphosphate (R04286, EC 4.2.3.12). Catalysed by 6-pyruvoyltetrahydropterin/6-carboxytetrahydropterin synthase: queD.
- Ammonia <=> L-Glutamine. ATP + L-Glutamate + Ammonia <=> ADP + Orthophosphate + L-Glutamine (R00253, EC 6.3.1.2). Catalysed by glutamine synthetase: PU634_00585, PU634_09175, PU634_09180, glnA (PU634_16285).
- (2R)-3-Sulfolactate <=> 3-Sulfopyruvate. (2R)-3-Sulfolactate + NAD+ <=> 3-Sulfopyruvate + NADH + H+ (R07136, EC 1.1.1.37). Catalysed by malate dehydrogenase: mdh.
- O-Phospho-L-homoserine <=> L-Threonine. O-Phospho-L-homoserine + H2O <=> L-Threonine + Orthophosphate (R01466, EC 4.2.3.1). Catalysed by threonine synthase: thrC (PU634_09955).
- Reduced FMN <=> FMN. Reduced FMN + NAD+ <=> FMN + NADH + H+ (R05705, EC 1.5.1.41). Catalysed by NAD(P)H-flavin reductase: fre (PU634_00100).
- D-Altronate <=> 2-Dehydro-3-deoxy-D-gluconate. D-Altronate <=> 2-Dehydro-3-deoxy-D-gluconate + H2O (R01540, EC 4.2.1.7). Catalysed by altronate dehydratase small subunit: PU634_01150; altronate dehydratase large subunit: PU634_01145.
- Acetoacetate <=> (R)-3-Hydroxybutanoate. (R)-3-Hydroxybutanoate + NAD+ <=> Acetoacetate + NADH + H+ (R01361, EC 1.1.1.30). Catalysed by 3-hydroxybutyrate dehydrogenase: PU634_04390.
- 1-Dephospho-KDO2-lipid A <=> 1-PEtN-KDO2-lipid A. Phosphatidylethanolamine + 1-Dephospho-KDO2-lipid A <=> Diacylglycerol + 1-PEtN-KDO2-lipid A (R12202, EC 2.7.8.43). Catalysed by lipid A ethanolaminephosphotransferase: PU634_04265.
- 3-Aminopropanal <=> beta-Alanine. 3-Aminopropanal + NAD+ + H2O <=> beta-Alanine + NADH + H+ (R00904, EC 1.2.1.3). Catalysed by aldehyde dehydrogenase (NAD+): PU634_04600, PU634_12310.
- 8-Amino-7-(carboxyamino)nonanoate <=> Dethiobiotin. 8-Amino-7-(carboxyamino)nonanoate + ATP <=> Dethiobiotin + ADP + Orthophosphate (R12934, EC 6.3.3.3). Catalysed by dethiobiotin synthetase: bioD.
- S-Adenosyl-L-methionine <=> S-Adenosyl-L-homocysteine. S-Adenosyl-L-methionine + DNA cytosine <=> S-Adenosyl-L-homocysteine + 5-Methylcytosine in DNA (R04858, EC 2.1.1.37). Catalysed by DNA (cytosine-5)-methyltransferase 1: PU634_04870.
- 1D-myo-Inositol 3-phosphate <=> myo-Inositol. 1D-myo-Inositol 3-phosphate + H2O <=> myo-Inositol + Orthophosphate (R01187, EC 3.1.3.25). Catalysed by myo-inositol-1(or 4)-monophosphatase: suhB (PU634_10795).
- L-Arginine <=> Agmatine. L-Arginine <=> Agmatine + CO2 (R00566, EC 4.1.1.19). Catalysed by arginine decarboxylase: PU634_03000; arginine decarboxylase: speA (PU634_06505).
- N4-Acetylaminobutanal <=> 4-Acetamidobutanoate. N4-Acetylaminobutanal + NAD+ + H2O <=> 4-Acetamidobutanoate + NADH + H+ (R05050, EC 1.2.1.3). Catalysed by aldehyde dehydrogenase (NAD+): PU634_04600, PU634_12310.
- (S)-Malate <=> Pyruvate + CO2. (S)-Malate + NADP+ <=> Pyruvate + CO2 + NADPH + H+ (R00216, EC 1.1.1.40). Catalysed by malate dehydrogenase (oxaloacetate-decarboxylating)(NADP+): PU634_14625.
- UDP-alpha-D-galactose <=> UDP-glucose. UDP-glucose <=> UDP-alpha-D-galactose (R00291, EC 5.1.3.2). Catalysed by UDP-glucose 4-epimerase: galE (PU634_03935).
- 1-Acyl-sn-glycerol 3-phosphate <=> Phosphatidate. Phosphatidate + CoA <=> 1-Acyl-sn-glycerol 3-phosphate + Acyl-CoA (R02241, EC 2.3.1.51). Catalysed by 1-acyl-sn-glycerol-3-phosphate acyltransferase: PU634_13585.
- 2,5-Dioxopentanoate <=> 2-Oxoglutarate. 2,5-Dioxopentanoate + NADP+ + H2O <=> 2-Oxoglutarate + NADPH + H+ (R00264, EC 1.2.1.3). Catalysed by aldehyde dehydrogenase (NAD+): PU634_04600, PU634_12310.
- (S)-1-Pyrroline-5-carboxylate <=> L-Proline. L-Proline + NAD+ <=> (S)-1-Pyrroline-5-carboxylate + NADH + H+ (R01248, EC 1.5.1.2). Catalysed by pyrroline-5-carboxylate reductase: proC, PU634_12085.
- Phenylpyruvate <=> L-Phenylalanine. L-Phenylalanine + 2-Oxoglutarate <=> Phenylpyruvate + L-Glutamate (R00694, EC 2.6.1.57, 2.6.1.9). Catalysed by histidinol-phosphate aminotransferase: hisC; aromatic-amino-acid transaminase: PU634_07065.
- Prephenate <=> L-Arogenate. Oxaloacetate + L-Arogenate <=> L-Aspartate + Prephenate (R01731, EC 2.6.1.57). Catalysed by aromatic-amino-acid transaminase: PU634_07065.
- N-Acetyl-D-glucosamine <=> N-Acetyl-D-glucosamine 6-phosphate. ATP + N-Acetyl-D-glucosamine <=> ADP + N-Acetyl-D-glucosamine 6-phosphate (R01201, EC 2.7.1.59). Catalysed by N-acetylglucosamine kinase: PU634_09445.
- D-Glucose 1-phosphate <=> D-Glucose 6-phosphate (R08639, EC 5.4.2.2). Catalysed by phosphoglucomutase: pgm.
- Thiosulfate <=> Tetrathionate. 2 Thiosulfate + 2 Ferricytochrome c <=> Tetrathionate + 2 Ferrocytochrome c (R00029, EC 1.8.2.2). Catalysed by thiosulfate dehydrogenase: PU634_00220.
- Hexadecanoic acid <=> Palmitoyl-CoA. ATP + Hexadecanoic acid + CoA <=> AMP + Palmitoyl-CoA + Diphosphate (R01280, EC 6.2.1.3). Catalysed by long-chain-fatty-acid---CoA ligase: PU634_06615.
- D-Ribose 5-phosphate <=> 5-Phospho-alpha-D-ribose 1-diphosphate. ATP + D-Ribose 5-phosphate <=> AMP + 5-Phospho-alpha-D-ribose 1-diphosphate (R01049, EC 2.7.6.1). Catalysed by ribose-phosphate pyrophosphokinase: PU634_11310, PU634_16825.
- 2-Oxoadipate <=> Glutaryl-CoA. 2-Oxoadipate + CoA + NAD+ <=> Glutaryl-CoA + CO2 + NADH + H+ (R01933, EC 1.2.1.-). Catalysed by dihydrolipoyl dehydrogenase: lpdA; 2-oxoglutarate dehydrogenase E2 component (dihydrolipoamide succinyltransferase): odhB.
- Malonyl-[acyl-carrier protein] + Hexadecanoyl-[acp] <=> 3-Oxostearoyl-[acp]. Hexadecanoyl-[acp] + Malonyl-[acyl-carrier protein] <=> 3-Oxostearoyl-[acp] + Acyl-carrier protein + CO2 (R07762, EC 2.3.1.179, 2.3.1.41). Catalysed by 3-oxoacyl-[acyl-carrier-protein] synthase I: fabB; 3-oxoacyl-[acyl-carrier-protein] synthase II: fabF.
- 3-Oxostearoyl-[acp] <=> (3R)-3-Hydroxyoctadecanoyl-[acyl-carrier protein]. 3-Oxostearoyl-[acp] + NADPH + H+ <=> (3R)-3-Hydroxyoctadecanoyl-[acyl-carrier protein] + NADP+ (R07763, EC 1.1.1.100). Catalysed by 3-oxoacyl-[acyl-carrier protein] reductase: PU634_00365, PU634_01755, fabG.
- (3R)-3-Hydroxyoctadecanoyl-[acyl-carrier protein] <=> (2E)-Octadecenoyl-[acp]. (3R)-3-Hydroxyoctadecanoyl-[acyl-carrier protein] <=> (2E)-Octadecenoyl-[acp] + H2O (R07764, EC 2.3.1.-, 4.2.1.-). Catalysed by 3-hydroxyacyl-[acyl-carrier-protein] dehydratase: fabZ.
- Retinol <=> Retinal. Retinol + NAD+ <=> Retinal + NADH + H+ (R02124, EC 1.1.1.1). Catalysed by alcohol dehydrogenase: PU634_07720; S-(hydroxymethyl)glutathione dehydrogenase / alcohol dehydrogenase: PU634_02125.
- CoA <=> Acyl-carrier protein. CoA + Apo-[acyl-carrier protein] <=> Adenosine 3',5'-bisphosphate + Acyl-carrier protein (R01625, EC 2.7.8.-). Catalysed by 4'-phosphopantetheinyl transferase: PU634_11125.
- Acyl-carrier protein <=> Pantetheine 4'-phosphate. Acyl-carrier protein + H2O <=> Pantetheine 4'-phosphate + Apo-[acyl-carrier protein] (R01623, EC 3.1.4.14). Catalysed by acyl carrier protein phosphodiesterase: PU634_11065.
- Pantetheine 4'-phosphate <=> Dephospho-CoA. Dephospho-CoA + H2O <=> Pantetheine 4'-phosphate + AMP (R03036, EC 3.6.1.9). Catalysed by nucleoside triphosphate diphosphatase: mazG (PU634_13275).
- Acetoacetyl-CoA <=> Acetoacetate. ATP + Acetoacetate + CoA <=> AMP + Diphosphate + Acetoacetyl-CoA (R01357, EC 6.2.1.16). Catalysed by acetoacetyl-CoA synthetase: PU634_02065, PU634_04395.
- (S)-3-Hydroxybutanoyl-CoA <=> (R)-3-Hydroxybutanoyl-CoA (R03276, EC 5.1.2.3). Catalysed by 3-hydroxyacyl-CoA dehydrogenase / enoyl-CoA hydratase / 3-hydroxybutyryl-CoA epimerase: fadJ; 3-hydroxyacyl-CoA dehydrogenase / enoyl-CoA hydratase / 3-hydroxybutyryl-CoA epimerase / enoyl-CoA isomerase: fadB.
- (R)-3-Hydroxybutanoyl-CoA <=> Poly-beta-hydroxybutyrate. n (R)-3-Hydroxybutanoyl-CoA <=> Poly-beta-hydroxybutyrate + n CoA (R04254, EC 2.3.1.304). Catalysed by poly[(R)-3-hydroxyalkanoate] polymerase subunit PhaC: phaC (PU634_06250).
- Crotonoyl-CoA <=> Butanoyl-CoA. Butanoyl-CoA + NAD+ <=> Crotonoyl-CoA + NADH + H+ (R01171, EC 1.3.1.44). Catalysed by enoyl-[acyl-carrier protein] reductase / trans-2-enoyl-CoA reductase (NAD+): PU634_10855.
- 3-Oxopropanoate <=> beta-Alanine. L-Alanine + 3-Oxopropanoate <=> Pyruvate + beta-Alanine (R00907, EC 2.6.1.18). Catalysed by beta-alanine--pyruvate transaminase: PU634_07375, PU634_09810, PU634_12040.
- 3-Oxopropanoate <=> beta-Alanine. beta-Alanine + 2-Oxoglutarate <=> 3-Oxopropanoate + L-Glutamate (R00908, EC 2.6.1.19). Catalysed by 4-aminobutyrate aminotransferase / (S)-3-amino-2-methylpropionate transaminase / 5-aminovalerate transaminase: gabT.
- Propanoyl-CoA <=> Propanoyl phosphate. Propanoyl-CoA + Orthophosphate <=> Propanoyl phosphate + CoA (R00921, EC 2.3.1.8). Catalysed by phosphate acetyltransferase: PU634_01025; phosphate acetyltransferase: pta.
- Propanoyl-CoA <=> 2-Methylacetoacetyl-CoA. Propanoyl-CoA + Acetyl-CoA <=> CoA + 2-Methylacetoacetyl-CoA (R00927, EC 2.3.1.16). Catalysed by acetyl-CoA acyltransferase: fadI, fadA.
- Propanoyl-CoA <=> Enzyme N6-(S-propyldihydrolipoyl)lysine. Propanoyl-CoA + Enzyme N6-(dihydrolipoyl)lysine <=> CoA + Enzyme N6-(S-propyldihydrolipoyl)lysine (R10998, EC 2.3.1.168). Catalysed by 2-oxoisovalerate dehydrogenase E2 component (dihydrolipoyl transacylase): PU634_11075.
- 2,5-Dichloro-4-oxohex-2-enedioate <=> 2,5-Dichloro-carboxymethylenebut-2-en-4-olide. 2,5-Dichloro-carboxymethylenebut-2-en-4-olide + H2O <=> 2,5-Dichloro-4-oxohex-2-enedioate (R06835, EC 3.1.1.45). Catalysed by carboxymethylenebutenolidase: PU634_07970.
- Fumarate <=> L-Aspartate. L-Aspartate <=> Fumarate + Ammonia (R00490, EC 4.3.1.1). Catalysed by aspartate ammonia-lyase: PU634_04445, PU634_12315.
- L-Glutamate <=> L-Glutamine. L-Glutamine + H2O <=> L-Glutamate + Ammonia (R00256, EC 3.5.1.2, 6.3.5.5). Catalysed by glutaminase: glsB (PU634_03505); carbamoyl-phosphate synthase large subunit: carB; carbamoyl-phosphate synthase small subunit: carA.
- L-Glutamate <=> D-Glutamate (R00260, EC 5.1.1.3). Catalysed by glutamate racemase: murI (PU634_14595).
- 2-Oxoglutarate <=> L-Glutamate. 2 L-Glutamate + NADP+ <=> L-Glutamine + 2-Oxoglutarate + NADPH + H+ (R00114, EC 1.4.1.13). Catalysed by glutamate synthase (NADPH) large chain: gltB; glutamate synthase (NADPH) small chain: PU634_14120.
- L-Glutamate <=> (S)-1-Pyrroline-5-carboxylate. (S)-1-Pyrroline-5-carboxylate + NAD+ + 2 H2O <=> L-Glutamate + NADH + H+ (R00707, EC 1.2.1.88). Catalysed by RHH-type transcriptional regulator, proline utilization regulon repressor / proline dehydrogenase / delta 1-pyrroline-5-carboxylate dehydrogenase: putA.
- 2-Oxoglutarate <=> L-Glutamate. L-Glutamate + NAD+ + H2O <=> 2-Oxoglutarate + Ammonia + NADH + H+ (R00243, EC 1.4.1.2). Catalysed by glutamate dehydrogenase: PU634_07115.
- Glyoxylate <=> 2-Hydroxy-3-oxopropanoate. 2 Glyoxylate <=> 2-Hydroxy-3-oxopropanoate + CO2 (R00013, EC 4.1.1.47). Catalysed by tartronate-semialdehyde synthase: gcl (PU634_16460).
- L-erythro-4-Hydroxyglutamate <=> L-1-Pyrroline-3-hydroxy-5-carboxylate. L-1-Pyrroline-3-hydroxy-5-carboxylate + NAD+ + 2 H2O <=> L-erythro-4-Hydroxyglutamate + NADH + H+ (R04444, EC 1.2.1.88). Catalysed by RHH-type transcriptional regulator, proline utilization regulon repressor / proline dehydrogenase / delta 1-pyrroline-5-carboxylate dehydrogenase: putA.
- L-erythro-4-Hydroxyglutamate <=> L-1-Pyrroline-3-hydroxy-5-carboxylate. L-1-Pyrroline-3-hydroxy-5-carboxylate + NADP+ + 2 H2O <=> L-erythro-4-Hydroxyglutamate + NADPH + H+ (R04445, EC 1.2.1.88). Catalysed by RHH-type transcriptional regulator, proline utilization regulon repressor / proline dehydrogenase / delta 1-pyrroline-5-carboxylate dehydrogenase: putA.

The pathway described above: Metabolic pathways - Oceanimonas pelagia
KEGG pathway ope01100
